One subsystem of genome-scale metabolic model for Pseudomonas aeruginosa PAO1 (medeirosfilho1/Integration-paeruginosa), a genome-scale metabolic model of Pseudomonas aeruginosa PAO1: 442 reactions and 31 genes (part 6 of 7).

292. Sulfoacetate transport via diffusion (extracellular to periplasm, reversible)
   Sulfoacetate [extracellular] ⇌ Sulfoacetate [periplasm]
   Genes: oprF [PA1777]
   Note: PROTEIN_ASSOCIATION: OprF
PROTEIN_CLASS: 1.B.6
SOURCE: Curation
DGR: null
DGR_ERROR: null
KEGG: null
METACYC: null
BIGG: null
IMO1056: null
KEGG_PATHWAY: null
METACYC_PATHWAY: null
MODELSEED_PATHWAY: null
REFERENCES: null

293. Molybdate transport via diffusion (extracellular to periplasm, reversible)
   Molybdate [extracellular] ⇌ Molybdate [periplasm]
   Genes: oprF [PA1777]
   Note: PROTEIN_ASSOCIATION: OprF
PROTEIN_CLASS: 1.B.6
SOURCE: Curation
DGR: null
DGR_ERROR: null
KEGG: null
METACYC: null
BIGG: null
IMO1056: null
KEGG_PATHWAY: null
METACYC_PATHWAY: null
MODELSEED_PATHWAY: null
REFERENCES: null

294. MOPS transport via diffusion (extracellular to periplasm, reversible)
   MOPS [extracellular] ⇌ MOPS [periplasm]
   Genes: oprF [PA1777]
   Note: PROTEIN_ASSOCIATION: OprF
PROTEIN_CLASS: 1.B.6
SOURCE: Curation
DGR: null
DGR_ERROR: null
KEGG: null
METACYC: null
BIGG: null
IMO1056: null
KEGG_PATHWAY: null
METACYC_PATHWAY: null
MODELSEED_PATHWAY: null
REFERENCES: null

295. Hexanesulfonate transport via diffusion (extracellular to periplasm, reversible)
   hexanesulfonate [extracellular] ⇌ hexanesulfonate [periplasm]
   Genes: oprF [PA1777]
   Note: PROTEIN_ASSOCIATION: OprF
PROTEIN_CLASS: 1.B.6
SOURCE: Curation
DGR: null
DGR_ERROR: null
KEGG: null
METACYC: null
BIGG: null
IMO1056: null
KEGG_PATHWAY: null
METACYC_PATHWAY: null
MODELSEED_PATHWAY: null
REFERENCES: null

296. Ethanesulfonate transport via diffusion (extracellular to periplasm, reversible)
   ethanesulfonate [extracellular] ⇌ ethanesulfonate [periplasm]
   Genes: oprF [PA1777]
   Note: PROTEIN_ASSOCIATION: OprF
PROTEIN_CLASS: 1.B.6
SOURCE: Curation
DGR: null
DGR_ERROR: null
KEGG: null
METACYC: null
BIGG: null
IMO1056: null
KEGG_PATHWAY: null
METACYC_PATHWAY: null
MODELSEED_PATHWAY: null
REFERENCES: null

297. Gly-Gln transport via diffusion (extracellular to periplasm, reversible)
   Gly-Gln [extracellular] ⇌ Gly-Gln [periplasm]
   Genes: (PA0189) or (PA0240) or (oprE [PA0291]) or (oprD [PA0958]) or (PA1025) or (oprF [PA1777]) or (PA2213) or (PA2420) or (PA2760) or (PA3038) or (PA3588) or (PA4137) or (PA4179)
   Note: PROTEIN_ASSOCIATION: OprF or OprD or PA2760 or PA0189 or PA3038 or PA1025 or PA0240 or PA2213 or PA4137 or PA3588 or PA4179 or PA2420 or OprE
PROTEIN_CLASS: 1.B.-
SOURCE: Curation
DGR: null
DGR_ERROR: null
KEGG: null
METACYC: null
BIGG: null
IMO1056: null
KEGG_PATHWAY: null
METACYC_PATHWAY: null
MODELSEED_PATHWAY: null
REFERENCES: null

298. Gly-asn-L transport via diffusion (extracellular to periplasm, reversible)
   gly-asn-L [extracellular] ⇌ gly-asn-L [periplasm]
   Genes: (PA0189) or (PA0240) or (oprE [PA0291]) or (oprD [PA0958]) or (PA1025) or (oprF [PA1777]) or (PA2213) or (PA2420) or (PA2760) or (PA3038) or (PA3588) or (PA4137) or (PA4179)
   Note: PROTEIN_ASSOCIATION: OprF or OprD or PA2760 or PA0189 or PA3038 or PA1025 or PA0240 or PA2213 or PA4137 or PA3588 or PA4179 or PA2420 or OprE
PROTEIN_CLASS: 1.B.-
SOURCE: Curation
DGR: null
DGR_ERROR: null
KEGG: null
METACYC: null
BIGG: null
IMO1056: null
KEGG_PATHWAY: null
METACYC_PATHWAY: null
MODELSEED_PATHWAY: null
REFERENCES: null

299. Ala-L-Thr-L transport via diffusion (extracellular to periplasm, reversible)
   ala-L-Thr-L [extracellular] ⇌ ala-L-Thr-L [periplasm]
   Genes: (PA0189) or (PA0240) or (oprE [PA0291]) or (oprD [PA0958]) or (PA1025) or (oprF [PA1777]) or (PA2213) or (PA2420) or (PA2760) or (PA3038) or (PA3588) or (PA4137) or (PA4179)
   Note: PROTEIN_ASSOCIATION: OprF or OprD or PA2760 or PA0189 or PA3038 or PA1025 or PA0240 or PA2213 or PA4137 or PA3588 or PA4179 or PA2420 or OprE
PROTEIN_CLASS: 1.B.-
SOURCE: Curation
DGR: null
DGR_ERROR: null
KEGG: null
METACYC: null
BIGG: null
IMO1056: null
KEGG_PATHWAY: null
METACYC_PATHWAY: null
MODELSEED_PATHWAY: null
REFERENCES: null

300. Ala-Leu transport via diffusion (extracellular to periplasm, reversible)
   Ala-Leu [extracellular] ⇌ Ala-Leu [periplasm]
   Genes: (PA0189) or (PA0240) or (oprE [PA0291]) or (oprD [PA0958]) or (PA1025) or (oprF [PA1777]) or (PA2213) or (PA2420) or (PA2760) or (PA3038) or (PA3588) or (PA4137) or (PA4179)
   Note: PROTEIN_ASSOCIATION: OprF or OprD or PA2760 or PA0189 or PA3038 or PA1025 or PA0240 or PA2213 or PA4137 or PA3588 or PA4179 or PA2420 or OprE
PROTEIN_CLASS: 1.B.-
SOURCE: Curation
DGR: null
DGR_ERROR: null
KEGG: null
METACYC: null
BIGG: null
IMO1056: null
KEGG_PATHWAY: null
METACYC_PATHWAY: null
MODELSEED_PATHWAY: null
REFERENCES: null

301. Ala-His transport via diffusion (extracellular to periplasm, reversible)
   Ala-His [extracellular] ⇌ Ala-His [periplasm]
   Genes: (PA0189) or (PA0240) or (oprE [PA0291]) or (oprD [PA0958]) or (PA1025) or (oprF [PA1777]) or (PA2213) or (PA2420) or (PA2760) or (PA3038) or (PA3588) or (PA4137) or (PA4179)
   Note: PROTEIN_ASSOCIATION: OprF or OprD or PA2760 or PA0189 or PA3038 or PA1025 or PA0240 or PA2213 or PA4137 or PA3588 or PA4179 or PA2420 or OprE
PROTEIN_CLASS: 1.B.-
SOURCE: Curation
DGR: null
DGR_ERROR: null
KEGG: null
METACYC: null
BIGG: null
IMO1056: null
KEGG_PATHWAY: null
METACYC_PATHWAY: null
MODELSEED_PATHWAY: null
REFERENCES: null

302. L-alanylglycine transport via diffusion (extracellular to periplasm, reversible)
   L-alanylglycine [extracellular] ⇌ L-alanylglycine [periplasm]
   Genes: (PA0189) or (PA0240) or (oprE [PA0291]) or (oprD [PA0958]) or (PA1025) or (oprF [PA1777]) or (PA2213) or (PA2420) or (PA2760) or (PA3038) or (PA3588) or (PA4137) or (PA4179)
   Note: PROTEIN_ASSOCIATION: OprF or OprD or PA2760 or PA0189 or PA3038 or PA1025 or PA0240 or PA2213 or PA4137 or PA3588 or PA4179 or PA2420 or OprE
PROTEIN_CLASS: 1.B.-
SOURCE: Curation
DGR: null
DGR_ERROR: null
KEGG: null
METACYC: null
BIGG: null
IMO1056: null
KEGG_PATHWAY: null
METACYC_PATHWAY: null
MODELSEED_PATHWAY: null
REFERENCES: null

303. Ala-L-glu-L transport via diffusion (extracellular to periplasm, reversible)
   ala-L-glu-L [extracellular] ⇌ ala-L-glu-L [periplasm]
   Genes: (PA0189) or (PA0240) or (oprE [PA0291]) or (oprD [PA0958]) or (PA1025) or (oprF [PA1777]) or (PA2213) or (PA2420) or (PA2760) or (PA3038) or (PA3588) or (PA4137) or (PA4179)
   Note: PROTEIN_ASSOCIATION: OprF or OprD or PA2760 or PA0189 or PA3038 or PA1025 or PA0240 or PA2213 or PA4137 or PA3588 or PA4179 or PA2420 or OprE
PROTEIN_CLASS: 1.B.-
SOURCE: Curation
DGR: null
DGR_ERROR: null
KEGG: null
METACYC: null
BIGG: null
IMO1056: null
KEGG_PATHWAY: null
METACYC_PATHWAY: null
MODELSEED_PATHWAY: null
REFERENCES: null

304. Ala-Gln transport via diffusion (extracellular to periplasm, reversible)
   Ala-Gln [extracellular] ⇌ Ala-Gln [periplasm]
   Genes: (PA0189) or (PA0240) or (oprE [PA0291]) or (oprD [PA0958]) or (PA1025) or (oprF [PA1777]) or (PA2213) or (PA2420) or (PA2760) or (PA3038) or (PA3588) or (PA4137) or (PA4179)
   Note: PROTEIN_ASSOCIATION: OprF or OprD or PA2760 or PA0189 or PA3038 or PA1025 or PA0240 or PA2213 or PA4137 or PA3588 or PA4179 or PA2420 or OprE
PROTEIN_CLASS: 1.B.-
SOURCE: Curation
DGR: null
DGR_ERROR: null
KEGG: null
METACYC: null
BIGG: null
IMO1056: null
KEGG_PATHWAY: null
METACYC_PATHWAY: null
MODELSEED_PATHWAY: null
REFERENCES: null

305. Gly-pro-L transport via diffusion (extracellular to periplasm, reversible)
   gly-pro-L [extracellular] ⇌ gly-pro-L [periplasm]
   Genes: (PA0189) or (PA0240) or (oprE [PA0291]) or (oprD [PA0958]) or (PA1025) or (oprF [PA1777]) or (PA2213) or (PA2420) or (PA2760) or (PA3038) or (PA3588) or (PA4137) or (PA4179)
   Note: PROTEIN_ASSOCIATION: OprF or OprD or PA2760 or PA0189 or PA3038 or PA1025 or PA0240 or PA2213 or PA4137 or PA3588 or PA4179 or PA2420 or OprE
PROTEIN_CLASS: 1.B.-
SOURCE: Curation
DGR: null
DGR_ERROR: null
KEGG: null
METACYC: null
BIGG: null
IMO1056: null
KEGG_PATHWAY: null
METACYC_PATHWAY: null
MODELSEED_PATHWAY: null
REFERENCES: null

306. Gly-asp-L transport via diffusion (extracellular to periplasm, reversible)
   gly-asp-L [extracellular] ⇌ gly-asp-L [periplasm]
   Genes: (PA0189) or (PA0240) or (oprE [PA0291]) or (oprD [PA0958]) or (PA1025) or (oprF [PA1777]) or (PA2213) or (PA2420) or (PA2760) or (PA3038) or (PA3588) or (PA4137) or (PA4179)
   Note: PROTEIN_ASSOCIATION: OprF or OprD or PA2760 or PA0189 or PA3038 or PA1025 or PA0240 or PA2213 or PA4137 or PA3588 or PA4179 or PA2420 or OprE
PROTEIN_CLASS: 1.B.-
SOURCE: Curation
DGR: null
DGR_ERROR: null
KEGG: null
METACYC: null
BIGG: null
IMO1056: null
KEGG_PATHWAY: null
METACYC_PATHWAY: null
MODELSEED_PATHWAY: null
REFERENCES: null

307. Met-L-ala-L transport via diffusion (extracellular to periplasm, reversible)
   met-L-ala-L [extracellular] ⇌ met-L-ala-L [periplasm]
   Genes: (PA0189) or (PA0240) or (oprE [PA0291]) or (oprD [PA0958]) or (PA1025) or (oprF [PA1777]) or (PA2213) or (PA2420) or (PA2760) or (PA3038) or (PA3588) or (PA4137) or (PA4179)
   Note: PROTEIN_ASSOCIATION: OprF or OprD or PA2760 or PA0189 or PA3038 or PA1025 or PA0240 or PA2213 or PA4137 or PA3588 or PA4179 or PA2420 or OprE
PROTEIN_CLASS: 1.B.-
SOURCE: Curation
DGR: null
DGR_ERROR: null
KEGG: null
METACYC: null
BIGG: null
IMO1056: null
KEGG_PATHWAY: null
METACYC_PATHWAY: null
MODELSEED_PATHWAY: null
REFERENCES: null

308. Gly-Met transport via diffusion (extracellular to periplasm, reversible)
   Gly-Met [extracellular] ⇌ Gly-Met [periplasm]
   Genes: (PA0189) or (PA0240) or (oprE [PA0291]) or (oprD [PA0958]) or (PA1025) or (oprF [PA1777]) or (PA2213) or (PA2420) or (PA2760) or (PA3038) or (PA3588) or (PA4137) or (PA4179)
   Note: PROTEIN_ASSOCIATION: OprF or OprD or PA2760 or PA0189 or PA3038 or PA1025 or PA0240 or PA2213 or PA4137 or PA3588 or PA4179 or PA2420 or OprE
PROTEIN_CLASS: 1.B.-
SOURCE: Curation
DGR: null
DGR_ERROR: null
KEGG: null
METACYC: null
BIGG: null
IMO1056: null
KEGG_PATHWAY: null
METACYC_PATHWAY: null
MODELSEED_PATHWAY: null
REFERENCES: null

309. Gly-glu-L transport via diffusion (extracellular to periplasm, reversible)
   gly-glu-L [extracellular] ⇌ gly-glu-L [periplasm]
   Genes: (PA0189) or (PA0240) or (oprE [PA0291]) or (oprD [PA0958]) or (PA1025) or (oprF [PA1777]) or (PA2213) or (PA2420) or (PA2760) or (PA3038) or (PA3588) or (PA4137) or (PA4179) or (opdP [PA4501])
   Note: PROTEIN_ASSOCIATION: OprF or OprD or PA2760 or PA0189 or PA3038 or PA1025 or PA0240 or PA2213 or PA4137 or PA3588 or PA4179 or PA2420 or OprE or PpdP
PROTEIN_CLASS: 1.B.-
SOURCE: Curation
DGR: null
DGR_ERROR: null
KEGG: null
METACYC: null
BIGG: null
IMO1056: null
KEGG_PATHWAY: null
METACYC_PATHWAY: null
MODELSEED_PATHWAY: null
REFERENCES: null

310. Ala-L-asp-L transport via diffusion (extracellular to periplasm, reversible)
   ala-L-asp-L [extracellular] ⇌ ala-L-asp-L [periplasm]
   Genes: (PA0189) or (PA0240) or (oprE [PA0291]) or (oprD [PA0958]) or (PA1025) or (oprF [PA1777]) or (PA2213) or (PA2420) or (PA2760) or (PA3038) or (PA3588) or (PA4137) or (PA4179)
   Note: PROTEIN_ASSOCIATION: OprF or OprD or PA2760 or PA0189 or PA3038 or PA1025 or PA0240 or PA2213 or PA4137 or PA3588 or PA4179 or PA2420 or OprE
PROTEIN_CLASS: 1.B.-
SOURCE: Curation
DGR: null
DGR_ERROR: null
KEGG: null
METACYC: null
BIGG: null
IMO1056: null
KEGG_PATHWAY: null
METACYC_PATHWAY: null
MODELSEED_PATHWAY: null
REFERENCES: null

311. Butanesulfonate transport via diffusion (extracellular to periplasm, reversible)
   butanesulfonate [extracellular] ⇌ butanesulfonate [periplasm]
   Genes: oprF [PA1777]
   Note: PROTEIN_ASSOCIATION: OprF
PROTEIN_CLASS: 1.B.6
SOURCE: Curation
DGR: null
DGR_ERROR: null
KEGG: null
METACYC: null
BIGG: null
IMO1056: null
KEGG_PATHWAY: null
METACYC_PATHWAY: null
MODELSEED_PATHWAY: null
REFERENCES: null

312. Peptide transport via diffusion (extracellular to periplasm, reversible)
   Peptide [extracellular] ⇌ Peptide [periplasm]
   Genes: (PA0189) or (PA0240) or (oprE [PA0291]) or (oprD [PA0958]) or (PA1025) or (oprF [PA1777]) or (PA2213) or (PA2420) or (PA2760) or (PA3038) or (PA3588) or (PA4137) or (PA4179)
   Note: PROTEIN_ASSOCIATION: OprF or OprD or PA2760 or PA0189 or PA3038 or PA1025 or PA0240 or PA2213 or PA4137 or PA3588 or PA4179 or PA2420 or OprE
PROTEIN_CLASS: 1.B.-
SOURCE: Curation
DGR: null
DGR_ERROR: null
KEGG: null
METACYC: null
BIGG: null
IMO1056: null
KEGG_PATHWAY: null
METACYC_PATHWAY: null
MODELSEED_PATHWAY: null
REFERENCES: null

313. Gly-Cys transport via diffusion (extracellular to periplasm, reversible)
   Gly-Cys [extracellular] ⇌ Gly-Cys [periplasm]
   Genes: (PA0189) or (PA0240) or (oprE [PA0291]) or (oprD [PA0958]) or (PA1025) or (oprF [PA1777]) or (PA2213) or (PA2420) or (PA2760) or (PA3038) or (PA3588) or (PA4137) or (PA4179)
   Note: PROTEIN_ASSOCIATION: OprF or OprD or PA2760 or PA0189 or PA3038 or PA1025 or PA0240 or PA2213 or PA4137 or PA3588 or PA4179 or PA2420 or OprE
PROTEIN_CLASS: 1.B.-
SOURCE: Curation
DGR: null
DGR_ERROR: null
KEGG: null
METACYC: null
BIGG: null
IMO1056: null
KEGG_PATHWAY: null
METACYC_PATHWAY: null
MODELSEED_PATHWAY: null
REFERENCES: null

314. Gly-Leu transport via diffusion (extracellular to periplasm, reversible)
   Gly-Leu [extracellular] ⇌ Gly-Leu [periplasm]
   Genes: (PA0189) or (PA0240) or (oprE [PA0291]) or (oprD [PA0958]) or (PA1025) or (oprF [PA1777]) or (PA2213) or (PA2420) or (PA2760) or (PA3038) or (PA3588) or (PA4137) or (PA4179)
   Note: PROTEIN_ASSOCIATION: OprF or OprD or PA2760 or PA0189 or PA3038 or PA1025 or PA0240 or PA2213 or PA4137 or PA3588 or PA4179 or PA2420 or OprE
PROTEIN_CLASS: 1.B.-
SOURCE: Curation
DGR: null
DGR_ERROR: null
KEGG: null
METACYC: null
BIGG: null
IMO1056: null
KEGG_PATHWAY: null
METACYC_PATHWAY: null
MODELSEED_PATHWAY: null
REFERENCES: null

315. Gly-Phe transport via diffusion (extracellular to periplasm, reversible)
   Gly-Phe [extracellular] ⇌ Gly-Phe [periplasm]
   Genes: (PA0189) or (PA0240) or (oprE [PA0291]) or (oprD [PA0958]) or (PA1025) or (oprF [PA1777]) or (PA2213) or (PA2420) or (PA2760) or (PA3038) or (PA3588) or (PA4137) or (PA4179)
   Note: PROTEIN_ASSOCIATION: OprF or OprD or PA2760 or PA0189 or PA3038 or PA1025 or PA0240 or PA2213 or PA4137 or PA3588 or PA4179 or PA2420 or OprE
PROTEIN_CLASS: 1.B.-
SOURCE: Curation
DGR: null
DGR_ERROR: null
KEGG: null
METACYC: null
BIGG: null
IMO1056: null
KEGG_PATHWAY: null
METACYC_PATHWAY: null
MODELSEED_PATHWAY: null
REFERENCES: null

316. Gly-Tyr transport via diffusion (extracellular to periplasm, reversible)
   Gly-Tyr [extracellular] ⇌ Gly-Tyr [periplasm]
   Genes: (PA0189) or (PA0240) or (oprE [PA0291]) or (oprD [PA0958]) or (PA1025) or (oprF [PA1777]) or (PA2213) or (PA2420) or (PA2760) or (PA3038) or (PA3588) or (PA4137) or (PA4179)
   Note: PROTEIN_ASSOCIATION: OprF or OprD or PA2760 or PA0189 or PA3038 or PA1025 or PA0240 or PA2213 or PA4137 or PA3588 or PA4179 or PA2420 or OprE
PROTEIN_CLASS: 1.B.-
SOURCE: Curation
DGR: null
DGR_ERROR: null
KEGG: null
METACYC: null
BIGG: null
IMO1056: null
KEGG_PATHWAY: null
METACYC_PATHWAY: null
MODELSEED_PATHWAY: null
REFERENCES: null

317. Methanethiol transport via diffusion (external space to periplasm, reversible)
   MTTL [extracellular] ⇌ MTTL [periplasm]
   Genes: oprF [PA1777]
   Note: PROTEIN_ASSOCIATION: OprF
PROTEIN_CLASS: 1.B.6
SOURCE: Curation
DGR: null
DGR_ERROR: null
KEGG: null
METACYC: null
BIGG: null
IMO1056: null
KEGG_PATHWAY: null
METACYC_PATHWAY: null
MODELSEED_PATHWAY: null
REFERENCES: null

318. D-Proline transport via diffusion (external space to periplasm, reversible)
   D-Proline [extracellular] ⇌ D-Proline [periplasm]
   Genes: oprF [PA1777]
   Note: PROTEIN_ASSOCIATION: OprF
PROTEIN_CLASS: 1.B.6
SOURCE: Curation
DGR: null
DGR_ERROR: null
KEGG: null
METACYC: null
BIGG: null
IMO1056: null
KEGG_PATHWAY: null
METACYC_PATHWAY: null
MODELSEED_PATHWAY: null
REFERENCES: null

319. Allophanate transport via diffusion (extracellular to periplasm, reversible)
   Allophanate [extracellular] ⇌ Allophanate [periplasm]
   Genes: oprF [PA1777]
   Note: PROTEIN_ASSOCIATION: OprF
PROTEIN_CLASS: 1.B.6
SOURCE: Curation
DGR: null
DGR_ERROR: null
KEGG: null
METACYC: null
BIGG: null
IMO1056: null
KEGG_PATHWAY: null
METACYC_PATHWAY: null
MODELSEED_PATHWAY: null
REFERENCES: null

320. Cyanate transport via diffusion (extracellular to periplasm, reversible)
   Cyanate [extracellular] ⇌ Cyanate [periplasm]
   Genes: oprF [PA1777]
   Note: PROTEIN_ASSOCIATION: OprF
PROTEIN_CLASS: 1.B.6
SOURCE: Curation
DGR: null
DGR_ERROR: null
KEGG: null
METACYC: null
BIGG: null
IMO1056: null
KEGG_PATHWAY: null
METACYC_PATHWAY: null
MODELSEED_PATHWAY: null
REFERENCES: null

321. Chitobiose transport via diffusion (extracellular to periplasm, reversible)
   Chitobiose [extracellular] ⇌ Chitobiose [periplasm]
   Genes: oprF [PA1777]
   Note: PROTEIN_ASSOCIATION: OprF
PROTEIN_CLASS: 1.B.6
SOURCE: Curation
DGR: null
DGR_ERROR: null
KEGG: null
METACYC: null
BIGG: null
IMO1056: null
KEGG_PATHWAY: null
METACYC_PATHWAY: null
MODELSEED_PATHWAY: null
REFERENCES: null

322. Pseudouridine transport via diffusion (extracellular to periplasm, reversible)
   Pseudouridine [extracellular] ⇌ Pseudouridine [periplasm]
   Genes: oprF [PA1777]
   Note: PROTEIN_ASSOCIATION: OprF
PROTEIN_CLASS: 1.B.6
SOURCE: Curation
DGR: null
DGR_ERROR: null
KEGG: null
METACYC: null
BIGG: null
IMO1056: null
KEGG_PATHWAY: null
METACYC_PATHWAY: null
MODELSEED_PATHWAY: null
REFERENCES: null

323. Benzoylformate transport via diffusion (extracellular to periplasm, reversible)
   Benzoylformate [extracellular] ⇌ Benzoylformate [periplasm]
   Genes: oprF [PA1777]
   Note: PROTEIN_ASSOCIATION: OprF
PROTEIN_CLASS: 1.B.6
SOURCE: Curation
DGR: null
DGR_ERROR: null
KEGG: null
METACYC: null
BIGG: null
IMO1056: null
KEGG_PATHWAY: null
METACYC_PATHWAY: null
MODELSEED_PATHWAY: null
REFERENCES: null

324. 5-Methylcytosine transport via diffusion (extracellular to periplasm, reversible)
   5-Methylcytosine [extracellular] ⇌ 5-Methylcytosine [periplasm]
   Genes: oprF [PA1777]
   Note: PROTEIN_ASSOCIATION: OprF
PROTEIN_CLASS: 1.B.6
SOURCE: Curation
DGR: null
DGR_ERROR: null
KEGG: null
METACYC: null
BIGG: null
IMO1056: null
KEGG_PATHWAY: null
METACYC_PATHWAY: null
MODELSEED_PATHWAY: null
REFERENCES: null

325. 4-Guanidinobutanamide transport via diffusion (extracellular to periplasm, reversible)
   4-Guanidinobutanamide [extracellular] ⇌ 4-Guanidinobutanamide [periplasm]
   Genes: oprF [PA1777]
   Note: PROTEIN_ASSOCIATION: OprF
PROTEIN_CLASS: 1.B.6
SOURCE: Curation
DGR: null
DGR_ERROR: null
KEGG: null
METACYC: null
BIGG: null
IMO1056: null
KEGG_PATHWAY: null
METACYC_PATHWAY: null
MODELSEED_PATHWAY: null
REFERENCES: null

326. 4-Nitrophenyl phosphate transport via diffusion (extracellular to periplasm, reversible)
   4-Nitrophenyl phosphate [extracellular] ⇌ 4-Nitrophenyl phosphate [periplasm]
   Genes: oprF [PA1777]
   Note: PROTEIN_ASSOCIATION: OprF
PROTEIN_CLASS: 1.B.6
SOURCE: Curation
DGR: null
DGR_ERROR: null
KEGG: null
METACYC: null
BIGG: null
IMO1056: null
KEGG_PATHWAY: null
METACYC_PATHWAY: null
MODELSEED_PATHWAY: null
REFERENCES: null

327. Benzamide transport via diffusion (extracellular to periplasm, reversible)
   Benzamide [extracellular] ⇌ Benzamide [periplasm]
   Genes: oprF [PA1777]
   Note: PROTEIN_ASSOCIATION: OprF
PROTEIN_CLASS: 1.B.6
SOURCE: Curation
DGR: null
DGR_ERROR: null
KEGG: null
METACYC: null
BIGG: null
IMO1056: null
KEGG_PATHWAY: null
METACYC_PATHWAY: null
MODELSEED_PATHWAY: null
REFERENCES: null

328. Niacin transport via diffusion (extracellular to periplasm, reversible)
   Niacin [extracellular] ⇌ Niacin [periplasm]
   Genes: oprF [PA1777]
   Note: PROTEIN_ASSOCIATION: OprF
PROTEIN_CLASS: 1.B.6
SOURCE: Curation
DGR: null
DGR_ERROR: null
KEGG: null
METACYC: null
BIGG: null
IMO1056: null
KEGG_PATHWAY: null
METACYC_PATHWAY: null
MODELSEED_PATHWAY: null
REFERENCES: null

329. Phosphoenolpyruvatetransport via diffusion (extracellular to periplasm, reversible)
   Phosphoenolpyruvate [extracellular] ⇌ Phosphoenolpyruvate [periplasm]
   Genes: oprF [PA1777]
   Note: PROTEIN_ASSOCIATION: OprF
PROTEIN_CLASS: 1.B.6
SOURCE: Curation
DGR: null
DGR_ERROR: null
KEGG: null
METACYC: null
BIGG: null
IMO1056: null
KEGG_PATHWAY: null
METACYC_PATHWAY: null
MODELSEED_PATHWAY: null
REFERENCES: null

330. 2-Oxobutyratetransport via diffusion (extracellular to periplasm, reversible)
   2-Oxobutyrate [extracellular] ⇌ 2-Oxobutyrate [periplasm]
   Genes: oprF [PA1777]
   Note: PROTEIN_ASSOCIATION: OprF
PROTEIN_CLASS: 1.B.6
SOURCE: Curation
DGR: null
DGR_ERROR: null
KEGG: null
METACYC: null
BIGG: null
IMO1056: null
KEGG_PATHWAY: null
METACYC_PATHWAY: null
MODELSEED_PATHWAY: null
REFERENCES: null

331. Glycerone-phosphatetransport via diffusion (extracellular to periplasm, reversible)
   Glycerone-phosphate [extracellular] ⇌ Glycerone-phosphate [periplasm]
   Genes: oprF [PA1777]
   Note: PROTEIN_ASSOCIATION: OprF
PROTEIN_CLASS: 1.B.6
SOURCE: Curation
DGR: null
DGR_ERROR: null
KEGG: null
METACYC: null
BIGG: null
IMO1056: null
KEGG_PATHWAY: null
METACYC_PATHWAY: null
MODELSEED_PATHWAY: null
REFERENCES: null

332. Homocysteinetransport via diffusion (extracellular to periplasm, reversible)
   Homocysteine [extracellular] ⇌ Homocysteine [periplasm]
   Genes: oprF [PA1777]
   Note: PROTEIN_ASSOCIATION: OprF
PROTEIN_CLASS: 1.B.6
SOURCE: Curation
DGR: null
DGR_ERROR: null
KEGG: null
METACYC: null
BIGG: null
IMO1056: null
KEGG_PATHWAY: null
METACYC_PATHWAY: null
MODELSEED_PATHWAY: null
REFERENCES: null

333. 5-Methylthioadenosinetransport via diffusion (extracellular to periplasm, reversible)
   5-Methylthioadenosine [extracellular] ⇌ 5-Methylthioadenosine [periplasm]
   Genes: oprF [PA1777]
   Note: PROTEIN_ASSOCIATION: OprF
PROTEIN_CLASS: 1.B.6
SOURCE: Curation
DGR: null
DGR_ERROR: null
KEGG: null
METACYC: null
BIGG: null
IMO1056: null
KEGG_PATHWAY: null
METACYC_PATHWAY: null
MODELSEED_PATHWAY: null
REFERENCES: null

334. Hydroxylaminetransport via diffusion (extracellular to periplasm, reversible)
   Hydroxylamine [extracellular] ⇌ Hydroxylamine [periplasm]
   Genes: oprF [PA1777]
   Note: PROTEIN_ASSOCIATION: OprF
PROTEIN_CLASS: 1.B.6
SOURCE: Curation
DGR: null
DGR_ERROR: null
KEGG: null
METACYC: null
BIGG: null
IMO1056: null
KEGG_PATHWAY: null
METACYC_PATHWAY: null
MODELSEED_PATHWAY: null
REFERENCES: null

335. 3-Phosphoglyceratetransport via diffusion (extracellular to periplasm, reversible)
   3-Phosphoglycerate [extracellular] ⇌ 3-Phosphoglycerate [periplasm]
   Genes: oprF [PA1777]
   Note: PROTEIN_ASSOCIATION: OprF
PROTEIN_CLASS: 1.B.6
SOURCE: Curation
DGR: null
DGR_ERROR: null
KEGG: null
METACYC: null
BIGG: null
IMO1056: null
KEGG_PATHWAY: null
METACYC_PATHWAY: null
MODELSEED_PATHWAY: null
REFERENCES: null

336. Sarcosinetransport via diffusion (extracellular to periplasm, reversible)
   Sarcosine [extracellular] ⇌ Sarcosine [periplasm]
   Genes: oprF [PA1777]
   Note: PROTEIN_ASSOCIATION: OprF
PROTEIN_CLASS: 1.B.6
SOURCE: Curation
DGR: null
DGR_ERROR: null
KEGG: null
METACYC: null
BIGG: null
IMO1056: null
KEGG_PATHWAY: null
METACYC_PATHWAY: null
MODELSEED_PATHWAY: null
REFERENCES: null

337. Lipoamidetransport via diffusion (extracellular to periplasm, reversible)
   Lipoamide [extracellular] ⇌ Lipoamide [periplasm]
   Genes: oprF [PA1777]
   Note: PROTEIN_ASSOCIATION: OprF
PROTEIN_CLASS: 1.B.6
SOURCE: Curation
DGR: null
DGR_ERROR: null
KEGG: null
METACYC: null
BIGG: null
IMO1056: null
KEGG_PATHWAY: null
METACYC_PATHWAY: null
MODELSEED_PATHWAY: null
REFERENCES: null

338. Glycolaldehydetransport via diffusion (extracellular to periplasm, reversible)
   Glycolaldehyde [extracellular] ⇌ Glycolaldehyde [periplasm]
   Genes: oprF [PA1777]
   Note: PROTEIN_ASSOCIATION: OprF
PROTEIN_CLASS: 1.B.6
SOURCE: Curation
DGR: null
DGR_ERROR: null
KEGG: null
METACYC: null
BIGG: null
IMO1056: null
KEGG_PATHWAY: null
METACYC_PATHWAY: null
MODELSEED_PATHWAY: null
REFERENCES: null

339. Citrullinetransport via diffusion (extracellular to periplasm, reversible)
   Citrulline [extracellular] ⇌ Citrulline [periplasm]
   Genes: oprF [PA1777]
   Note: PROTEIN_ASSOCIATION: OprF
PROTEIN_CLASS: 1.B.6
SOURCE: Curation
DGR: null
DGR_ERROR: null
KEGG: null
METACYC: null
BIGG: null
IMO1056: null
KEGG_PATHWAY: null
METACYC_PATHWAY: null
MODELSEED_PATHWAY: null
REFERENCES: null

340. 6-Phospho-D-gluconatetransport via diffusion (extracellular to periplasm, reversible)
   6-Phospho-D-gluconate [extracellular] ⇌ 6-Phospho-D-gluconate [periplasm]
   Genes: oprF [PA1777]
   Note: PROTEIN_ASSOCIATION: OprF
PROTEIN_CLASS: 1.B.6
SOURCE: Curation
DGR: null
DGR_ERROR: null
KEGG: null
METACYC: null
BIGG: null
IMO1056: null
KEGG_PATHWAY: null
METACYC_PATHWAY: null
MODELSEED_PATHWAY: null
REFERENCES: null

341. Phosphoethanolaminetransport via diffusion (extracellular to periplasm, reversible)
   Phosphoethanolamine [extracellular] ⇌ Phosphoethanolamine [periplasm]
   Genes: oprF [PA1777]
   Note: PROTEIN_ASSOCIATION: OprF
PROTEIN_CLASS: 1.B.6
SOURCE: Curation
DGR: null
DGR_ERROR: null
KEGG: null
METACYC: null
BIGG: null
IMO1056: null
KEGG_PATHWAY: null
METACYC_PATHWAY: null
MODELSEED_PATHWAY: null
REFERENCES: null

342. Uratetransport via diffusion (extracellular to periplasm, reversible)
   Urate [extracellular] ⇌ Urate [periplasm]
   Genes: oprF [PA1777]
   Note: PROTEIN_ASSOCIATION: OprF
PROTEIN_CLASS: 1.B.6
SOURCE: Curation
DGR: null
DGR_ERROR: null
KEGG: null
METACYC: null
BIGG: null
IMO1056: null
KEGG_PATHWAY: null
METACYC_PATHWAY: null
MODELSEED_PATHWAY: null
REFERENCES: null

343. Histaminetransport via diffusion (extracellular to periplasm, reversible)
   Histamine [extracellular] ⇌ Histamine [periplasm]
   Genes: oprF [PA1777]
   Note: PROTEIN_ASSOCIATION: OprF
PROTEIN_CLASS: 1.B.6
SOURCE: Curation
DGR: null
DGR_ERROR: null
KEGG: null
METACYC: null
BIGG: null
IMO1056: null
KEGG_PATHWAY: null
METACYC_PATHWAY: null
MODELSEED_PATHWAY: null
REFERENCES: null

344. 5-Aminopentanoatetransport via diffusion (extracellular to periplasm, reversible)
   5-Aminopentanoate [extracellular] ⇌ 5-Aminopentanoate [periplasm]
   Genes: oprF [PA1777]
   Note: PROTEIN_ASSOCIATION: OprF
PROTEIN_CLASS: 1.B.6
SOURCE: Curation
DGR: null
DGR_ERROR: null
KEGG: null
METACYC: null
BIGG: null
IMO1056: null
KEGG_PATHWAY: null
METACYC_PATHWAY: null
MODELSEED_PATHWAY: null
REFERENCES: null

345. Glutaric acidtransport via diffusion (extracellular to periplasm, reversible)
   Glutarate [extracellular] ⇌ Glutarate [periplasm]
   Genes: oprF [PA1777]
   Note: PROTEIN_ASSOCIATION: OprF
PROTEIN_CLASS: 1.B.6
SOURCE: Curation
DGR: null
DGR_ERROR: null
KEGG: null
METACYC: null
BIGG: null
IMO1056: null
KEGG_PATHWAY: null
METACYC_PATHWAY: null
MODELSEED_PATHWAY: null
REFERENCES: null

346. Itaconatetransport via diffusion (extracellular to periplasm, reversible)
   Itaconate [extracellular] ⇌ Itaconate [periplasm]
   Genes: oprF [PA1777]
   Note: PROTEIN_ASSOCIATION: OprF
PROTEIN_CLASS: 1.B.6
SOURCE: Curation
DGR: null
DGR_ERROR: null
KEGG: null
METACYC: null
BIGG: null
IMO1056: null
KEGG_PATHWAY: null
METACYC_PATHWAY: null
MODELSEED_PATHWAY: null
REFERENCES: null

347. Propenoatetransport via diffusion (extracellular to periplasm, reversible)
   Acrylate [extracellular] ⇌ Acrylate [periplasm]
   Genes: oprF [PA1777]
   Note: PROTEIN_ASSOCIATION: OprF
PROTEIN_CLASS: 1.B.6
SOURCE: Curation
DGR: null
DGR_ERROR: null
KEGG: null
METACYC: null
BIGG: null
IMO1056: null
KEGG_PATHWAY: null
METACYC_PATHWAY: null
MODELSEED_PATHWAY: null
REFERENCES: null

348. Hypotaurinetransport via diffusion (extracellular to periplasm, reversible)
   Hypotaurine [extracellular] ⇌ Hypotaurine [periplasm]
   Genes: oprF [PA1777]
   Note: PROTEIN_ASSOCIATION: OprF
PROTEIN_CLASS: 1.B.6
SOURCE: Curation
DGR: null
DGR_ERROR: null
KEGG: null
METACYC: null
BIGG: null
IMO1056: null
KEGG_PATHWAY: null
METACYC_PATHWAY: null
MODELSEED_PATHWAY: null
REFERENCES: null

349. Cystathioninetransport via diffusion (extracellular to periplasm, reversible)
   Cystathionine [extracellular] ⇌ Cystathionine [periplasm]
   Genes: oprF [PA1777]
   Note: PROTEIN_ASSOCIATION: OprF
PROTEIN_CLASS: 1.B.6
SOURCE: Curation
DGR: null
DGR_ERROR: null
KEGG: null
METACYC: null
BIGG: null
IMO1056: null
KEGG_PATHWAY: null
METACYC_PATHWAY: null
MODELSEED_PATHWAY: null
REFERENCES: null

350. Phosphocholinetransport via diffusion (extracellular to periplasm, reversible)
   Phosphocholine [extracellular] ⇌ Phosphocholine [periplasm]
   Genes: oprF [PA1777]
   Note: PROTEIN_ASSOCIATION: OprF
PROTEIN_CLASS: 1.B.6
SOURCE: Curation
DGR: null
DGR_ERROR: null
KEGG: null
METACYC: null
BIGG: null
IMO1056: null
KEGG_PATHWAY: null
METACYC_PATHWAY: null
MODELSEED_PATHWAY: null
REFERENCES: null

351. 3-Sulfinoalaninetransport via diffusion (extracellular to periplasm, reversible)
   3-Sulfinoalanine [extracellular] ⇌ 3-Sulfinoalanine [periplasm]
   Genes: oprF [PA1777]
   Note: PROTEIN_ASSOCIATION: OprF
PROTEIN_CLASS: 1.B.6
SOURCE: Curation
DGR: null
DGR_ERROR: null
KEGG: null
METACYC: null
BIGG: null
IMO1056: null
KEGG_PATHWAY: null
METACYC_PATHWAY: null
MODELSEED_PATHWAY: null
REFERENCES: null

352. N-Acetyl-L-glutamatetransport via diffusion (extracellular to periplasm, reversible)
   N-Acetyl-L-glutamate [extracellular] ⇌ N-Acetyl-L-glutamate [periplasm]
   Genes: oprF [PA1777]
   Note: PROTEIN_ASSOCIATION: OprF
PROTEIN_CLASS: 1.B.6
SOURCE: Curation
DGR: null
DGR_ERROR: null
KEGG: null
METACYC: null
BIGG: null
IMO1056: null
KEGG_PATHWAY: null
METACYC_PATHWAY: null
MODELSEED_PATHWAY: null
REFERENCES: null

353. 2-Phospho-D-glyceratetransport via diffusion (extracellular to periplasm, reversible)
   2-Phospho-D-glycerate [extracellular] ⇌ 2-Phospho-D-glycerate [periplasm]
   Genes: oprF [PA1777]
   Note: PROTEIN_ASSOCIATION: OprF
PROTEIN_CLASS: 1.B.6
SOURCE: Curation
DGR: null
DGR_ERROR: null
KEGG: null
METACYC: null
BIGG: null
IMO1056: null
KEGG_PATHWAY: null
METACYC_PATHWAY: null
MODELSEED_PATHWAY: null
REFERENCES: null

354. D-Mannose1-phosphatetransport via diffusion (extracellular to periplasm, reversible)
   D-Mannose1-phosphate [extracellular] ⇌ D-Mannose1-phosphate [periplasm]
   Genes: oprF [PA1777]
   Note: PROTEIN_ASSOCIATION: OprF
PROTEIN_CLASS: 1.B.6
SOURCE: Curation
DGR: null
DGR_ERROR: null
KEGG: null
METACYC: null
BIGG: null
IMO1056: null
KEGG_PATHWAY: null
METACYC_PATHWAY: null
MODELSEED_PATHWAY: null
REFERENCES: null

355. 4-Hydroxyphenylacetatetransport via diffusion (extracellular to periplasm, reversible)
   4-Hydroxyphenylacetate [extracellular] ⇌ 4-Hydroxyphenylacetate [periplasm]
   Genes: oprF [PA1777]
   Note: PROTEIN_ASSOCIATION: OprF
PROTEIN_CLASS: 1.B.6
SOURCE: Curation
DGR: null
DGR_ERROR: null
KEGG: null
METACYC: null
BIGG: null
IMO1056: null
KEGG_PATHWAY: null
METACYC_PATHWAY: null
MODELSEED_PATHWAY: null
REFERENCES: null

356. PNPtransport via diffusion (extracellular to periplasm, reversible)
   PNP [extracellular] ⇌ PNP [periplasm]
   Genes: oprF [PA1777]
   Note: PROTEIN_ASSOCIATION: OprF
PROTEIN_CLASS: 1.B.6
SOURCE: Curation
DGR: null
DGR_ERROR: null
KEGG: null
METACYC: null
BIGG: null
IMO1056: null
KEGG_PATHWAY: null
METACYC_PATHWAY: null
MODELSEED_PATHWAY: null
REFERENCES: null

357. 3',5'-Cyclic_CMPtransport via diffusion (extracellular to periplasm, reversible)
   3',5'-Cyclic CMP [extracellular] ⇌ 3',5'-Cyclic CMP [periplasm]
   Genes: oprF [PA1777]
   Note: PROTEIN_ASSOCIATION: OprF
PROTEIN_CLASS: 1.B.6
SOURCE: Curation
DGR: null
DGR_ERROR: null
KEGG: null
METACYC: null
BIGG: null
IMO1056: null
KEGG_PATHWAY: null
METACYC_PATHWAY: null
MODELSEED_PATHWAY: null
REFERENCES: null

358. CGMPtransport via diffusion (extracellular to periplasm, reversible)
   cGMP [extracellular] ⇌ cGMP [periplasm]
   Genes: oprF [PA1777]
   Note: PROTEIN_ASSOCIATION: OprF
PROTEIN_CLASS: 1.B.6
SOURCE: Curation
DGR: null
DGR_ERROR: null
KEGG: null
METACYC: null
BIGG: null
IMO1056: null
KEGG_PATHWAY: null
METACYC_PATHWAY: null
MODELSEED_PATHWAY: null
REFERENCES: null

359. AMP 2'-phosphatetransport via diffusion (extracellular to periplasm, reversible)
   AMP 2'-phosphate [extracellular] ⇌ AMP 2'-phosphate [periplasm]
   Genes: oprF [PA1777]
   Note: PROTEIN_ASSOCIATION: OprF
PROTEIN_CLASS: 1.B.6
SOURCE: Curation
DGR: null
DGR_ERROR: null
KEGG: null
METACYC: null
BIGG: null
IMO1056: null
KEGG_PATHWAY: null
METACYC_PATHWAY: null
MODELSEED_PATHWAY: null
REFERENCES: null

360. 2-Phosphoglycolatetransport via diffusion (extracellular to periplasm, reversible)
   2-Phosphoglycolate [extracellular] ⇌ 2-Phosphoglycolate [periplasm]
   Genes: oprF [PA1777]
   Note: PROTEIN_ASSOCIATION: OprF
PROTEIN_CLASS: 1.B.6
SOURCE: Curation
DGR: null
DGR_ERROR: null
KEGG: null
METACYC: null
BIGG: null
IMO1056: null
KEGG_PATHWAY: null
METACYC_PATHWAY: null
MODELSEED_PATHWAY: null
REFERENCES: null

361. Dimethylglycinetransport via diffusion (extracellular to periplasm, reversible)
   Dimethylglycine [extracellular] ⇌ Dimethylglycine [periplasm]
   Genes: oprF [PA1777]
   Note: PROTEIN_ASSOCIATION: OprF
PROTEIN_CLASS: 1.B.6
SOURCE: Curation
DGR: null
DGR_ERROR: null
KEGG: null
METACYC: null
BIGG: null
IMO1056: null
KEGG_PATHWAY: null
METACYC_PATHWAY: null
MODELSEED_PATHWAY: null
REFERENCES: null

362. Trans-4-Hydroxy-L-prolinetransport via diffusion (extracellular to periplasm, reversible)
   trans-4-Hydroxy-L-proline [extracellular] ⇌ trans-4-Hydroxy-L-proline [periplasm]
   Genes: oprF [PA1777]
   Note: PROTEIN_ASSOCIATION: OprF
PROTEIN_CLASS: 1.B.6
SOURCE: Curation
DGR: null
DGR_ERROR: null
KEGG: null
METACYC: null
BIGG: null
IMO1056: null
KEGG_PATHWAY: null
METACYC_PATHWAY: null
MODELSEED_PATHWAY: null
REFERENCES: null

363. 2-Methyl-S-3-hydroxy-propanoatetransport via diffusion (extracellular to periplasm, reversible)
   3-Hydroxyisobutyrate [extracellular] ⇌ 3-Hydroxyisobutyrate [periplasm]
   Genes: oprF [PA1777]
   Note: PROTEIN_ASSOCIATION: OprF
PROTEIN_CLASS: 1.B.6
SOURCE: Curation
DGR: null
DGR_ERROR: null
KEGG: null
METACYC: null
BIGG: null
IMO1056: null
KEGG_PATHWAY: null
METACYC_PATHWAY: null
MODELSEED_PATHWAY: null
REFERENCES: null

Subsystem: Transport across OM